Pathway: Folate transport and metabolism - Ureaplasma parvum serovar 3 SV3F4
KEGG pathway upr04981
Organism: Ureaplasma parvum serovar 3 SV3F4 (Prokaryotes > Bacteria > Mycoplasmatota > Ureaplasma)
Genes are placed on KEGG's reference pathway by orthology. The organism may not use every step.
Only part of this genome's gene assignments is listed here.
Class: Organismal Systems > Digestive system

Genes:
  UP3_c0025: dihydrofolate reductase [K00287; EC 1.5.1.3]
